# Glycolysis / Gluconeogenesis - Streptomyces sp. CCM_MD2014
KEGG pathway strd00010
Organism: Streptomyces sp. CCM_MD2014 (Prokaryotes > Bacteria > Actinomycetota > Streptomyces)
The steps and any description are KEGG's general ones. This genome's genes are matched to them by orthology.
Class: Metabolism > Carbohydrate metabolism

Glycolysis is the process of converting glucose into pyruvate and generating small amounts of ATP (energy) and NADH (reducing power). It is a central pathway that produces important precursor metabolites: six-carbon compounds of glucose-6P and fructose-6P and three-carbon compounds of glycerone-P, glyceraldehyde-3P, glycerate-3P, phosphoenolpyruvate, and pyruvate. Acetyl-CoA, another important precursor metabolite, is produced by oxidative decarboxylation of pyruvate. When the enzyme genes of this pathway are examined in completely sequenced genomes, the reaction steps of three-carbon compounds from glycerone-P to pyruvate form a conserved core module, which is found in almost all organisms and which sometimes contains operon structures in bacterial genomes. Gluconeogenesis is a synthesis pathway of glucose from noncarbohydrate precursors. It is essentially a reversal of glycolysis with minor variations of alternative paths.

## Glycolysis (Embden-Meyerhof pathway), glucose => pyruvate (module M00001, complete in this genome)
1) alpha-D-Glucose => alpha-D-Glucose 6-phosphate. ATP + alpha-D-Glucose <=> ADP + alpha-D-Glucose 6-phosphate (R01786, EC 2.7.1.2). Catalysed by glucokinase: NI25_08820, NI25_33800, NI25_28545, NI25_21750, NI25_07990, NI25_34230. Alternatively: Polyphosphate + alpha-D-Glucose <=> Polyphosphate + alpha-D-Glucose 6-phosphate (R02189, EC 2.7.1.63). Catalysed by polyphosphate glucokinase: NI25_13740.
2) alpha-D-Glucose 6-phosphate <=> D-Fructose 6-phosphate (R13199, EC 5.3.1.9). Catalysed by glucose-6-phosphate isomerase: NI25_05085, NI25_29455.
3) D-Fructose 6-phosphate => D-Fructose 1,6-bisphosphate. ATP + D-Fructose 6-phosphate <=> ADP + D-Fructose 1,6-bisphosphate (R00756, EC 2.7.1.11). Catalysed by ATP-dependent phosphofructokinase / diphosphate-dependent phosphofructokinase: NI25_12125, NI25_28580, NI25_33180.
4) D-Fructose 1,6-bisphosphate <=> Glycerone phosphate + D-Glyceraldehyde 3-phosphate (R01068, EC 4.1.2.13). Catalysed by fructose-bisphosphate aldolase, class II: NI25_17915, NI25_33965.
5) Glycerone phosphate <=> D-Glyceraldehyde 3-phosphate. D-Glyceraldehyde 3-phosphate <=> Glycerone phosphate (R01015, EC 5.3.1.1). Catalysed by triosephosphate isomerase (TIM): NI25_01445, NI25_29440.
6) D-Glyceraldehyde 3-phosphate <=> 3-Phospho-D-glyceroyl phosphate. D-Glyceraldehyde 3-phosphate + Orthophosphate + NAD+ <=> 3-Phospho-D-glyceroyl phosphate + NADH + H+ (R01061, EC 1.2.1.12). Catalysed by glyceraldehyde 3-phosphate dehydrogenase (phosphorylating): NI25_29430, NI25_34240, NI25_35775.
7) 3-Phospho-D-glyceroyl phosphate <=> 3-Phospho-D-glycerate. ATP + 3-Phospho-D-glycerate <=> ADP + 3-Phospho-D-glyceroyl phosphate (R01512, EC 2.7.2.3). Catalysed by phosphoglycerate kinase: pgk (NI25_29435).
8) 3-Phospho-D-glycerate <=> 2-Phospho-D-glycerate. 2-Phospho-D-glycerate <=> 3-Phospho-D-glycerate (R01518, EC 5.4.2.11). Catalysed by 2,3-bisphosphoglycerate-dependent phosphoglycerate mutase: NI25_21400.
9) 2-Phospho-D-glycerate <=> Phosphoenolpyruvate. 2-Phospho-D-glycerate <=> Phosphoenolpyruvate + H2O (R00658, EC 4.2.1.11). Catalysed by enolase 1/2/3: eno (NI25_23310).
10) Phosphoenolpyruvate => Pyruvate. ATP + Pyruvate <=> ADP + Phosphoenolpyruvate (R00200, EC 2.7.1.40). Catalysed by pyruvate kinase: NI25_12140, NI25_29095.

## Gluconeogenesis, oxaloacetate => fructose-6P (module M00003, complete in this genome)
1) Oxaloacetate => Phosphoenolpyruvate. GTP + Oxaloacetate <=> GDP + Phosphoenolpyruvate + CO2 (R00431, EC 4.1.1.32). Catalysed by phosphoenolpyruvate carboxykinase (GTP): NI25_14025. Alternatively: ITP + Oxaloacetate <=> IDP + Phosphoenolpyruvate + CO2 (R00726, EC 4.1.1.32). Catalysed by phosphoenolpyruvate carboxykinase (GTP): NI25_14025.
2) Phosphoenolpyruvate <=> 2-Phospho-D-glycerate. Reaction R00658 (eno), as in step 9 of module M00001.
3) 2-Phospho-D-glycerate <=> 3-Phospho-D-glycerate. Reaction R01518 (NI25_21400), as in step 8 of module M00001.
4) 3-Phospho-D-glycerate <=> 3-Phospho-D-glyceroyl phosphate. Reaction R01512 (pgk), as in step 7 of module M00001.
5) 3-Phospho-D-glyceroyl phosphate <=> D-Glyceraldehyde 3-phosphate. Reaction R01061 (NI25_29430, NI25_34240, NI25_35775), as in step 6 of module M00001.
6) D-Glyceraldehyde 3-phosphate <=> Glycerone phosphate. Reaction R01015 (NI25_01445, NI25_29440), as in step 5 of module M00001.
7) Glycerone phosphate + D-Glyceraldehyde 3-phosphate <=> D-Fructose 1,6-bisphosphate. Reaction R01068 (NI25_17915, NI25_33965), as in step 4 of module M00001.
8) D-Fructose 1,6-bisphosphate => D-Fructose 6-phosphate. D-Fructose 1,6-bisphosphate + H2O <=> D-Fructose 6-phosphate + Orthophosphate (R00762, EC 3.1.3.11). Catalysed by fructose-1,6-bisphosphatase II: NI25_13780.

## Pyruvate oxidation, pyruvate => acetyl-CoA (module M00307, complete in this genome)
1) Pyruvate + Thiamin diphosphate => 2-(alpha-Hydroxyethyl)thiamine diphosphate. Pyruvate + Thiamin diphosphate <=> 2-(alpha-Hydroxyethyl)thiamine diphosphate + CO2 (R00014, EC 1.2.4.1). Catalysed by pyruvate dehydrogenase E1 component: NI25_28255, NI25_27210.
2) 2-(alpha-Hydroxyethyl)thiamine diphosphate + Enzyme N6-(lipoyl)lysine <=> [Dihydrolipoyllysine-residue acetyltransferase] S-acetyldihydrolipoyllysine + Thiamin diphosphate (R03270, EC 1.2.4.1). Catalysed by pyruvate dehydrogenase E1 component: NI25_28255, NI25_27210.
3) [Dihydrolipoyllysine-residue acetyltransferase] S-acetyldihydrolipoyllysine <=> Acetyl-CoA + Enzyme N6-(dihydrolipoyl)lysine. Acetyl-CoA + Enzyme N6-(dihydrolipoyl)lysine <=> CoA + [Dihydrolipoyllysine-residue acetyltransferase] S-acetyldihydrolipoyllysine (R02569, EC 2.3.1.12). Catalysed by pyruvate dehydrogenase E2 component (dihydrolipoyllysine-residue acetyltransferase): NI25_28265.
- Alternative to steps 1-3: Pyruvate => Acetyl-CoA. Pyruvate + CoA + NAD+ <=> Acetyl-CoA + CO2 + NADH + H+ (R00209, EC 1.2.1.104). Catalysed by pyruvate dehydrogenase E1 component: NI25_28255, NI25_27210; dihydrolipoyl dehydrogenase: NI25_28270; pyruvate dehydrogenase E2 component (dihydrolipoyllysine-residue acetyltransferase): NI25_28265. Alternatively: 2 Reduced ferredoxin + Acetyl-CoA + CO2 + 2 H+ <=> 2 Oxidized ferredoxin + Pyruvate + CoA (R01196, EC 1.2.7.11). Catalysed by 2-oxoglutarate/2-oxoacid ferredoxin oxidoreductase subunit alpha: NI25_15990; 2-oxoglutarate/2-oxoacid ferredoxin oxidoreductase subunit beta: NI25_15995.
4) Enzyme N6-(dihydrolipoyl)lysine <=> Enzyme N6-(lipoyl)lysine. Enzyme N6-(dihydrolipoyl)lysine + NAD+ <=> Enzyme N6-(lipoyl)lysine + NADH + H+ (R07618, EC 1.8.1.4). Catalysed by dihydrolipoyl dehydrogenase: NI25_28270.

## Further reactions
- alpha-D-Glucose <=> beta-D-Glucose (R01602, EC 5.1.3.3). Catalysed by aldose 1-epimerase: NI25_27060, NI25_27125, NI25_17925.
- beta-D-Glucose => beta-D-Glucose 6-phosphate. ATP + beta-D-Glucose <=> ADP + beta-D-Glucose 6-phosphate (R01600, EC 2.7.1.2). Catalysed by glucokinase: NI25_08820, NI25_33800, NI25_28545, NI25_21750, NI25_07990, NI25_34230.
- beta-D-Glucose => beta-D-Glucose 6-phosphate. Polyphosphate + beta-D-Glucose <=> Polyphosphate + beta-D-Glucose 6-phosphate (R02187, EC 2.7.1.63). Catalysed by polyphosphate glucokinase: NI25_13740.
- alpha-D-Glucose 6-phosphate <=> beta-D-Glucose 6-phosphate (R02739, EC 5.3.1.9). Catalysed by glucose-6-phosphate isomerase: NI25_05085, NI25_29455.
- alpha-D-Glucose 6-phosphate <=> beta-D-Fructose 6-phosphate (R02740, EC 5.3.1.9). Catalysed by glucose-6-phosphate isomerase: NI25_05085, NI25_29455.
- D-Fructose 6-phosphate <=> D-Fructose 1,6-bisphosphate. Diphosphate + D-Fructose 6-phosphate <=> Orthophosphate + D-Fructose 1,6-bisphosphate (R00764, EC 2.7.1.90). Catalysed by ATP-dependent phosphofructokinase / diphosphate-dependent phosphofructokinase: NI25_12125, NI25_28580, NI25_33180.
- Pyruvate <=> Phosphoenolpyruvate. ATP + Pyruvate + Orthophosphate <=> AMP + Phosphoenolpyruvate + Diphosphate (R00206, EC 2.7.9.1). Catalysed by pyruvate, orthophosphate dikinase: NI25_26560, NI25_03715.
- Acetate => Acetyl-CoA. ATP + Acetate + CoA <=> AMP + Diphosphate + Acetyl-CoA (R00235, EC 6.2.1.1). Catalysed by acetyl-CoA synthetase: NI25_08355, NI25_17425.
- Acetaldehyde <=> Acetate. Acetaldehyde + NAD+ + H2O <=> Acetate + NADH + H+ (R00710, EC 1.2.1.3). Catalysed by aldehyde dehydrogenase (NAD+): NI25_14340, NI25_30650, NI25_17220, NI25_36745.
- Acetaldehyde <=> Acetate. Acetaldehyde + NADP+ + H2O <=> Acetate + NADPH + H+ (R00711, EC 1.2.1.-). Catalysed by aldehyde dehydrogenase: NI25_33335.
- Ethanol <=> Acetaldehyde. Ethanol + NADP+ <=> Acetaldehyde + NADPH + H+ (R00746, EC 1.1.1.2). Catalysed by alcohol dehydrogenase (NADP+): NI25_14200, NI25_21680.
- Ethanol <=> Acetaldehyde. Ethanol + NAD+ <=> Acetaldehyde + NADH + H+ (R00754, EC 1.1.1.1). Catalysed by S-(hydroxymethyl)glutathione dehydrogenase / alcohol dehydrogenase: NI25_30655; acetaldehyde dehydrogenase / alcohol dehydrogenase: NI25_03730; alcohol dehydrogenase, propanol-preferring: NI25_35120, NI25_03665.
- D-Glucose 1-phosphate <=> alpha-D-Glucose 6-phosphate (R00959, EC 5.4.2.2). Catalysed by phosphoglucomutase: NI25_35495.
- D-Glucose => alpha-D-Glucose 6-phosphate. Protein N(pi)-phospho-L-histidine + D-Glucose <=> Protein histidine + alpha-D-Glucose 6-phosphate (R02738, EC 2.7.1.199). Catalysed by sugar PTS system EIIA component: NI25_32240.
- Salicin => Salicin 6-phosphate. Protein N(pi)-phospho-L-histidine + Salicin <=> Protein histidine + Salicin 6-phosphate (R04394, EC 2.7.1.-). Catalysed by sugar PTS system EIIA component: NI25_32240.
- Salicin 6-phosphate => beta-D-Glucose 6-phosphate. Salicin 6-phosphate + H2O <=> Salicyl alcohol + beta-D-Glucose 6-phosphate (R05134, EC 3.2.1.86). Catalysed by 6-phospho-beta-glucosidase: NI25_05030, NI25_25680.
- Arbutin => Arbutin 6-phosphate. Protein N(pi)-phospho-L-histidine + Arbutin <=> Protein histidine + Arbutin 6-phosphate (R05132, EC 2.7.1.-). Catalysed by sugar PTS system EIIA component: NI25_32240.
- Arbutin 6-phosphate => beta-D-Glucose 6-phosphate. Arbutin 6-phosphate + H2O <=> Hydroquinone + beta-D-Glucose 6-phosphate (R05133, EC 3.2.1.86). Catalysed by 6-phospho-beta-glucosidase: NI25_05030, NI25_25680.

## Modules complete in this genome
- Glycolysis, core module involving three-carbon compounds (M00002)
- Gluconeogenesis, oxaloacetate => fructose-6P (M00003)
- Glycolysis (Embden-Meyerhof pathway), glucose => pyruvate (M00001)
- Pyruvate oxidation, pyruvate => acetyl-CoA (M00307)
